Cardiolipin Biosynthesis CL(i-13:0/14:0/18:2(9Z,11Z)/i-24:0) (SMP0231389, PW233132)

Organism: Homo sapiens
Category: Metabolite Pathway / Metabolic

Reactions among these elements:
1. Dihydroxyacetone phosphate + NADH => Glycerol 3-phosphate + NAD; catalysed by Glycerol-3-phosphate dehydrogenase [NAD(+)], cytoplasmic (GPD1)
2. Isotridecanoyl-CoA + Glycerol 3-phosphate => Coenzyme A + LysoPA(i-13:0/0:0); catalysed by Glycerol-3-phosphate acyltransferase (GPAM)

Proteins:
Glycerol-3-phosphate dehydrogenase [NAD(+)], cytoplasmic (GPD1, P21695); 1-Acyl-sn-glycerol-3-phosphate acyltransferase epsilon (AGPAT5, Q9NUQ2); Phosphatidate cytidylyltransferase 2 (CDS2, O95674); CDP-diacylglycerol--glycerol-3-phosphate 3-phosphatidyltransferase, mitochondrial (PGS1, Q32NB8); Phosphatidylglycerophosphatase and protein-tyrosine phosphatase 1 (PTPMT1, Q8WUK0); Cardiolipin synthase (CRLS1, Q9UJA2); Glycerol-3-phosphate acyltransferase

Genes in the diagram:
GPAM

Metabolites:
CDP-DG(18:2(9Z,11Z)/i-24:0); Coenzyme A; Cytidine monophosphate; Cytidine triphosphate; Dihydroxyacetone phosphate; Glycerol 3-phosphate; Hydrogen Ion; Isotridecanoyl-CoA; LysoPA(i-13:0/0:0); NAD; NADH; PG(16:0/16:0); Phosphate; Pyrophosphate; Tetradecanoyl-CoA ; Water

Summary:
Cardiolipin (CL) is an important component of the inner mitochondrial membrane where it constitutes about 20% of the total lipid composition. It is essential for the optimal function of numerous enzymes that are involved in mitochondrial energy metabolism (Wikipedia). Cardiolipin biosynthesis occurs mainly in the mitochondria, but there also exists an alternative synthesis route for CDP-diacylglycerol that takes place in the endoplasmic reticulum. This second route may supplement this pathway. All membrane-localized enzymes are coloured dark green in the image. First, dihydroxyacetone phosphate (or glycerone phosphate) from glycolysis is used by the cytosolic enzyme glycerol-3-phosphate dehydrogenase [NAD(+)] to synthesize sn-glycerol 3-phosphate. Second, the mitochondrial outer membrane enzyme glycerol-3-phosphate acyltransferase esterifies an acyl-group to the sn-1 position of sn-glycerol 3-phosphate to form 1-acyl-sn-glycerol 3-phosphate (lysophosphatidic acid or LPA). Third, the enzyme 1-acyl-sn-glycerol-3-phosphate acyltransferase converts LPA into phosphatidic acid (PA or 1,2-diacyl-sn-glycerol 3-phosphate) by esterifying an acyl-group to the sn-2 position of the glycerol backbone. PA is then transferred to the inner mitochondrial membrane to continue cardiolipin synthesis. Fourth, magnesium-dependent phosphatidate cytidylyltransferase catalyzes the conversion of PA into CDP-diacylglycerol. Fifth, CDP-diacylglycerol--glycerol-3-phosphate 3-phosphatidyltransferase synthesizes phosphatidylglycerophosphate (PGP). Sixth, phosphatidylglycerophosphatase and protein-tyrosine phosphatase dephosphorylates PGP to form phosphatidylglycerol (PG). Last, cardiolipin synthase catalyzes the synthesis of cardiolipin by transferring a phosphatidyl group from a second CDP-diacylglycerol to PG. It requires a divalent metal cation cofactor.

References:
PMID 16678169, PMID 21173190, PMID 22409430, PMID 16460752, PMID 24549054, PMID 7772607, PMID 14702039, PMID 17974005